G62_carveme (liaochen1988/Deep_learning_metabolomics_Sergei): Vitamins and Cofactor Biosynthesis
Organism: an organism or community that the file does not name
6 reactions and 1 gene.
The model file names no subsystems; reactions are grouped by the subsystem or pathway that their identifiers have in BiGG, VMH, KEGG or MetaCyc, so a group may be only a fragment of its pathway.

1. Hydroxymethylpyrimidine kinase (CTP) (HMPK2)
   4-Amino-5-hydroxymethyl-2-methylpyrimidine + CTP -> 4-Amino-2-methyl-5-phosphomethylpyrimidine + CDP + H+  (cytosol)
   Genes: FOGANPOJ_00492

2. Hydroxymethylpyrimidine kinase (UTP) (HMPK3)
   4-Amino-5-hydroxymethyl-2-methylpyrimidine + UTP -> 4-Amino-2-methyl-5-phosphomethylpyrimidine + H+ + UDP  (cytosol)
   Genes: FOGANPOJ_00492

3. Hydroxymethylpyrimidine kinase (GTP) (HMPK4)
   4-Amino-5-hydroxymethyl-2-methylpyrimidine + GTP -> 4-Amino-2-methyl-5-phosphomethylpyrimidine + GDP + H+  (cytosol)
   Genes: FOGANPOJ_00492

4. Phosphopantothenate-cysteine ligase (PPNCL), EC 6.3.2.5
   D-4'-Phosphopantothenate + CTP + L-Cysteine -> N-((R)-4-Phosphopantothenoyl)-L-cysteine + CDP + H+ + Phosphate  (cytosol)

5. 5-hydroxybenzimidazole synthase (5HBZIDS2)
   5-amino-1-(5-phospho-D-ribosyl)imidazole -> 5-hydroxybenzimidazole + Formate + Ammonium + Phosphate  (cytosol)

6. 5-hydroxybenzimidazole methyltransferase (5HBZIDMT)
   5-hydroxybenzimidazole + 2 S-Adenosyl-L-methionine + NADPH -> 2 S-Adenosyl-L-homocysteine + 5,6-Dimethylbenzimidazole + H2O + H+ + NADP+  (cytosol)